A KEGG organism pathway
Organism: Hydrogenophaga sp. ANAO-22 (Prokaryotes > Bacteria > Betaproteobacteria > Hydrogenophaga)
Derived from the reference map by orthology, which does not show that the pathway is active here.

## Interactions and regulation (reference wiring, genes placed by orthology)
  Key: -> activation, -| inhibition, => induced expression, =| repressed expression, --- binding, -+- dissociation, ..> indirect effect, -/- lost interaction, ... state change.
  Sulfate/Thiosulfate is linked to the complex of ABSY19_02500 [cysA] + cysW + cysT + ABSY19_02485 [cysP] (relation type not given)
  Orthophosphate is linked to the complex of pstB + pstA + pstC + pstS (relation type not given)
  Tungstate is linked to the complex of ABSY19_03960 [tupC] + ABSY19_03965 [tupB] + ABSY19_03955 [tupA] (relation type not given)
  Nitrate/Nitrite/Cyanate is linked to the complex of ABSY19_13405 [nrtC]/ABSY19_23915 [nrtC] + ntrB + ABSY19_23925 [nrtA] (relation type not given)
  Orthophosphoric monoester is linked to the complex of phnC/ABSY19_04010 [phnC] + phnE/ABSY19_04005 [phnE] + phnD/ABSY19_04015 [phnD] (relation type not given)
  Alkanesulfonate is linked to the complex of ABSY19_02165 [ssuB] group (ABSY19_02165 [ssuB], ABSY19_02355 [ssuB], ABSY19_02375 [ssuB], ABSY19_03365 [ssuB], ABSY19_11775 [ssuB], ABSY19_22610 [ssuB]) + ssuC group (ssuC, ABSY19_02360 [ssuC], ABSY19_02380 [ssuC], ABSY19_11780 [ssuC], ABSY19_22600 [ssuC], ABSY19_22605 [ssuC]) + ABSY19_02135 [ssuA] group (ABSY19_02135 [ssuA], ABSY19_02140 [ssuA], ABSY19_02160 [ssuA], ABSY19_02350 [ssuA], ABSY19_02385 [ssuA], ABSY19_11770 [ssuA], ABSY19_22595 [ssuA], ABSY19_26940 [ssuA]) (relation type not given)
  L-Glutamate/L-Aspartate is linked to the complex of ABSY19_18530 [gltL] + ABSY19_18520 [gltJ] + ABSY19_18525 [gltK] + ABSY19_18515 [gltI] (relation type not given)
  Spermidine/Putrescine is linked to ABSY19_17080 [potA] (relation type not given)
  Fe3+ is linked to the complex of ABSY19_15665 [afuC]/ABSY19_16370 [afuC]/ABSY19_19255 [afuC] + ABSY19_15660 [afuB] group (ABSY19_15660 [afuB], ABSY19_16365 [afuB], ABSY19_19245 [afuB], ABSY19_19260 [afuB]) + ABSY19_15655 [afuA] group (ABSY19_15655 [afuA], ABSY19_16360 [afuA], ABSY19_19250 [afuA], ABSY19_24750 [afuA]) (relation type not given)
  Molybdate is linked to the complex of ABSY19_28345 [modC] + modB + modA/ABSY19_03950 [modA]/ABSY19_24575 [modA] (relation type not given)
  L-Amino acid is linked to the complex of ABSY19_22830 [aapP] + ABSY19_22835 [aapM] + ABSY19_22840 [aapQ] + ABSY19_22845 [aapJ] (relation type not given)
  Putrescine is linked to the complex of ABSY19_13840 [potI] + potA + ABSY19_13855 [potF] + ABSY19_13845 [potH] (relation type not given)
  L-Arginine/L-Ornithine is linked to the complex of ABSY19_00575 [aotP] + ABSY19_00565 [aotM] + ABSY19_00555 [aotJ] (relation type not given)
  Betaine/Choline/L-Proline is linked to the complex of proV + proW + proX (relation type not given)
  L-Valine/L-Leucine/L-Isoleucine is linked to the complex of ABSY19_00310 [livF] group (ABSY19_00310 [livF], ABSY19_00355 [livF], ABSY19_02640 [livF], ABSY19_04630 [livF], ABSY19_04950 [livF], ABSY19_07850 [livF], ABSY19_08850 [livF], ABSY19_11700 [livF], ABSY19_15880 [livF], ABSY19_17495 [livF], ABSY19_18055 [livF], ABSY19_18450 [livF], ABSY19_19970 [livF], ABSY19_21240 [livF], ABSY19_21285 [livF], ABSY19_21535 [livF], ABSY19_21845 [livF], ABSY19_22435 [livF], ABSY19_23330 [livF], ABSY19_24470 [livF], ABSY19_26205 [livF], ABSY19_27630 [livF], ABSY19_28095 [livF], ABSY19_28230 [livF]) + ABSY19_24475 [livG] group (ABSY19_24475 [livG], ABSY19_00315 [livG], ABSY19_00350 [livG], ABSY19_02645 [livG], ABSY19_04625 [livG], ABSY19_04955 [livG], ABSY19_07855 [livG], ABSY19_08845 [livG], ABSY19_11705 [livG], ABSY19_15875 [livG], ABSY19_17515 [livG], ABSY19_18050 [livG], ABSY19_18455 [livG], ABSY19_19965 [livG], ABSY19_21145 [livG], ABSY19_21235 [livG], ABSY19_21305 [livG], ABSY19_21540 [livG], ABSY19_21850 [livG], ABSY19_22465 [livG], ABSY19_23335 [livG], ABSY19_26200 [livG], ABSY19_27635 [livG], ABSY19_28090 [livG], ABSY19_28250 [livG]) + ABSY19_00320 [livM] group (ABSY19_00320 [livM], ABSY19_00335 [livM], ABSY19_02630 [livM], ABSY19_04620 [livM], ABSY19_04960 [livM], ABSY19_07860 [livM], ABSY19_08865 [livM], ABSY19_11710 [livM], ABSY19_15870 [livM], ABSY19_17505 [livM], ABSY19_18070 [livM], ABSY19_18460 [livM], ABSY19_19960 [livM], ABSY19_21160 [livM], ABSY19_21220 [livM], ABSY19_21290 [livM], ABSY19_21545 [livM], ABSY19_21855 [livM], ABSY19_22450 [livM], ABSY19_23320 [livM], ABSY19_26195 [livM], ABSY19_27640 [livM], ABSY19_28085 [livM], ABSY19_28240 [livM]) + ABSY19_00325 [livH] group (ABSY19_00325 [livH], ABSY19_00340 [livH], ABSY19_02635 [livH], ABSY19_04615 [livH], ABSY19_04965 [livH], ABSY19_07865 [livH], ABSY19_08860 [livH], ABSY19_11715 [livH], ABSY19_15865 [livH], ABSY19_17510 [livH], ABSY19_18465 [livH], ABSY19_19955 [livH], ABSY19_21155 [livH], ABSY19_21225 [livH], ABSY19_21295 [livH], ABSY19_21550 [livH], ABSY19_21860 [livH], ABSY19_22455 [livH], ABSY19_23325 [livH], ABSY19_24480 [livH], ABSY19_26190 [livH], ABSY19_27645 [livH], ABSY19_28080 [livH], ABSY19_28245 [livH]) + ABSY19_00245 [livK] group (ABSY19_00245 [livK], ABSY19_00300 [livK], ABSY19_00330 [livK], ABSY19_02650 [livK], ABSY19_04610 [livK], ABSY19_04970 [livK], ABSY19_05080 [livK], ABSY19_07870 [livK], ABSY19_08855 [livK], ABSY19_11720 [livK], ABSY19_15860 [livK], ABSY19_17500 [livK], ABSY19_18045 [livK], ABSY19_18435 [livK], ABSY19_18440 [livK], ABSY19_18605 [livK], ABSY19_21165 [livK], ABSY19_21210 [livK], ABSY19_21215 [livK], ABSY19_21275 [livK], ABSY19_21280 [livK], ABSY19_21555 [livK], ABSY19_21865 [livK], ABSY19_23340 [livK], ABSY19_23940 [livK], ABSY19_24485 [livK], ABSY19_26185 [livK], ABSY19_27230 [livK], ABSY19_27650 [livK], ABSY19_28075 [livK], ABSY19_28235 [livK]) (relation type not given)
  D-Methionine is linked to the complex of ABSY19_02175 [metN] + ABSY19_02180 [metI] + ABSY19_02185 [metQ] (relation type not given)
  Urea is linked to the complex of urtE + urtD + urtC + urtB + urtA (relation type not given)
  Phospholipid is linked to the complex of ABSY19_08760 [mlaF]/ABSY19_25020 [mlaF] + mlaE/ABSY19_04190 [mlaE]/ABSY19_25015 [mlaE] + ABSY19_08740 [mlaC] + mlaD/ABSY19_04185 [mlaD]/ABSY19_25025 [mlaD] + ABSY19_08735 [mlaB] (relation type not given)
  Adenosine/Inosine/Uridine is linked to the complex of ABSY19_06800 [bmpA]/ABSY19_06815 [bmpA]/ABSY19_18255 [bmpA] + ABSY19_06820 [nupC]/ABSY19_18245 [nupC] + ABSY19_06830 [nupA]/ABSY19_18235 [nupA] + ABSY19_06825 [nupB]/ABSY19_18250 [nupB] (relation type not given)
  AI-2/D-Ribose/D-Xylose is linked to the complex of ABSY19_06860 [rbsA] + ABSY19_06865 [rbsC] + ABSY19_06870 [rbsB] (relation type not given)
  sn-Glycerol 3-phosphate is linked to the complex of ABSY19_08415 [ugpC] + ugpE + ugpA + ugpB (relation type not given)
  Glycerol is linked to the complex of ABSY19_16920 [glpS] + ABSY19_16935 [glpQ] + ABSY19_16930 [glpP] + ABSY19_16945 [glpV] + ABSY19_16925 [glpT] (relation type not given)

## Genes
  ABSY19_02485: sulfate ABC transporter substrate-binding protein [K02048]
  ABSY19_02125: sulfate ABC transporter substrate-binding protein [K23163]
  cysT (ABSY19_02490): (GenBank) sulfate ABC transporter permease subunit CysT [K02046]
  cysW (ABSY19_02495): (GenBank) sulfate ABC transporter permease subunit CysW [K02047]
  ABSY19_02500: sulfate ABC transporter ATP-binding protein [K02045; EC 7.3.2.3]
  ABSY19_03955: extracellular solute-binding protein [K05772]
  ABSY19_03965: ABC transporter permease [K05773]
  ABSY19_03960: ATP-binding cassette domain-containing protein [K06857; EC 7.3.2.6]
  ABSY19_23925: CmpA/NrtA family ABC transporter substrate-binding protein [K15576]
  ntrB (ABSY19_13410): (GenBank) nitrate ABC transporter permease [K15577]
  ntrB (ABSY19_23920): (GenBank) nitrate ABC transporter permease [K15577]
  ABSY19_13405: ABC transporter ATP-binding protein [K15578; EC 7.3.2.4]
  ABSY19_23915: ABC transporter ATP-binding protein [K15578; EC 7.3.2.4]
  ABSY19_02135: sulfonate ABC transporter substrate-binding protein [K15553]
  ABSY19_02140: sulfonate ABC transporter substrate-binding protein [K15553]
  ABSY19_02160: aliphatic sulfonate ABC transporter substrate-binding protein [K15553]
  ABSY19_02350: ABC transporter substrate-binding protein [K15553]
  ABSY19_02385: ABC transporter substrate-binding protein [K15553]
  ABSY19_11770: ABC transporter substrate-binding protein [K15553]
  ABSY19_22595: ABC transporter substrate-binding protein [K15553]
  ABSY19_26940: ABC transporter substrate-binding protein [K15553]
  ssuC (ABSY19_02155): (GenBank) aliphatic sulfonate ABC transporter permease SsuC [K15554]
  ABSY19_02360: ABC transporter permease subunit [K15554]
  ABSY19_02380: ABC transporter permease [K15554]
  ABSY19_11780: ABC transporter permease [K15554]
  ABSY19_22600: ABC transporter permease [K15554]
  ABSY19_22605: ABC transporter permease [K15554]
  ABSY19_02165: ATP-binding cassette domain-containing protein [K15555; EC 7.6.2.14]
  ABSY19_02355: ABC transporter ATP-binding protein [K15555; EC 7.6.2.14]
  ABSY19_02375: ABC transporter ATP-binding protein [K15555; EC 7.6.2.14]
  ABSY19_03365: ABC transporter ATP-binding protein [K15555; EC 7.6.2.14]
  ABSY19_11775: ABC transporter ATP-binding protein [K15555; EC 7.6.2.14]
  ABSY19_22610: ABC transporter ATP-binding protein [K15555; EC 7.6.2.14]
  ABSY19_03950: molybdate ABC transporter substrate-binding protein [K02020]
  ABSY19_24575: substrate-binding domain-containing protein [K02020]
  modA (ABSY19_28335): (GenBank) molybdate ABC transporter substrate-binding protein [K02020]
  modA (ABSY19_28970): (GenBank) molybdate ABC transporter substrate-binding protein [K02020]
  modB (ABSY19_28340): (GenBank) molybdate ABC transporter permease subunit [K02018]
  ABSY19_28345: ATP-binding cassette domain-containing protein [K02017; EC 7.3.2.5]
  ABSY19_15655: extracellular solute-binding protein [K02012]
  ABSY19_16360: extracellular solute-binding protein [K02012]
  ABSY19_19250: extracellular solute-binding protein [K02012]
  ABSY19_24750: extracellular solute-binding protein [K02012]
  ABSY19_15660: iron ABC transporter permease [K02011]
  ABSY19_16365: iron ABC transporter permease [K02011]
  ABSY19_19245: iron ABC transporter permease [K02011]
  ABSY19_19260: iron ABC transporter permease [K02011]
  ABSY19_15665: ABC transporter ATP-binding protein [K02010; EC 7.2.2.7]
  ABSY19_16370: ABC transporter ATP-binding protein [K02010; EC 7.2.2.7]
  ABSY19_19255: ABC transporter ATP-binding protein [K02010; EC 7.2.2.7]
  ABSY19_17080: ABC transporter ATP-binding protein [K11072; EC 7.6.2.11]
  ABSY19_13855: extracellular solute-binding protein [K11073]
  ABSY19_13840: ABC transporter permease subunit [K11074]
  ABSY19_13845: ABC transporter permease [K11075]
  potA (ABSY19_13850): (GenBank) polyamine ABC transporter ATP-binding protein [K11076; EC 7.6.2.16]
  proX (ABSY19_26395): (GenBank) glycine betaine/L-proline ABC transporter substrate-binding protein ProX [K02002]
  proW (ABSY19_26400): (GenBank) glycine betaine/L-proline ABC transporter permease ProW [K02001]
  proV (ABSY19_26405): (GenBank) glycine betaine/L-proline ABC transporter ATP-binding protein ProV [K02000; EC 7.6.2.9]
  ABSY19_08740: ABC transporter substrate-binding protein [K07323]
  ABSY19_04185: mammalian cell entry protein [K02067]
  mlaD (ABSY19_08750): (GenBank) outer membrane lipid asymmetry maintenance protein MlaD [K02067]
  ABSY19_25025: MlaD family protein [K02067]
  ABSY19_04190: ABC transporter permease [K02066]
  mlaE (ABSY19_08755): (GenBank) lipid asymmetry maintenance ABC transporter permease subunit MlaE [K02066]
  ABSY19_25015: ABC transporter permease [K02066]
  ABSY19_08735: STAS domain-containing protein [K07122]
  ABSY19_08760: ABC transporter ATP-binding protein [K02065]
  ABSY19_25020: ATP-binding cassette domain-containing protein [K02065]
  ABSY19_06800: BMP family ABC transporter substrate-binding protein [K07335]
  ABSY19_06815: BMP family ABC transporter substrate-binding protein [K07335]
  ABSY19_18255: BMP family ABC transporter substrate-binding protein [K07335]
  ABSY19_06825: ABC transporter permease [K23535]
  ABSY19_18250: ABC transporter permease [K23535]
  ABSY19_06820: ABC transporter permease [K23536]
  ABSY19_18245: ABC transporter permease [K23536]
  ABSY19_06830: ABC transporter ATP-binding protein [K23537]
  ABSY19_18235: ABC transporter ATP-binding protein [K23537]
  ABSY19_06870: substrate-binding domain-containing protein [K10439]
  ABSY19_06865: ABC transporter permease [K10440]
  ABSY19_06860: sugar ABC transporter ATP-binding protein [K10441; EC 7.5.2.7]
  ABSY19_16945: ABC transporter substrate-binding protein [K17321]
  ABSY19_16930: sugar ABC transporter permease [K17322]
  ABSY19_16935: carbohydrate ABC transporter permease [K17323]
  ABSY19_16920: ABC transporter ATP-binding protein [K17324]
  ABSY19_16925: ABC transporter ATP-binding protein [K17325]
  ugpB (ABSY19_08400): (GenBank) sn-glycerol-3-phosphate ABC transporter substrate-binding protein UgpB [K05813]
  ugpA (ABSY19_08405): (GenBank) sn-glycerol-3-phosphate ABC transporter permease UgpA [K05814]
  ugpE (ABSY19_08410): (GenBank) sn-glycerol-3-phosphate ABC transporter permease UgpE [K05815]
  ABSY19_08415: sn-glycerol-3-phosphate import ATP-binding protein UgpC [K05816; EC 7.6.2.10]
  pstS (ABSY19_07660): (GenBank) phosphate ABC transporter substrate-binding protein PstS [K02040]
  pstS (ABSY19_26835): (GenBank) phosphate ABC transporter substrate-binding protein PstS [K02040]
  pstC (ABSY19_26840): (GenBank) phosphate ABC transporter permease subunit PstC [K02037]
  pstA (ABSY19_26845): (GenBank) phosphate ABC transporter permease PstA [K02038]
  pstB (ABSY19_26850): (GenBank) phosphate ABC transporter ATP-binding protein PstB [K02036; EC 7.3.2.1]
  ABSY19_04015: putative selenate ABC transporter substrate-binding protein [K02044]
  phnD (ABSY19_14140): (GenBank) phosphonate ABC transporter substrate-binding protein [K02044]
  phnD (ABSY19_14520): (GenBank) phosphonate ABC transporter substrate-binding protein [K02044]
  phnE (ABSY19_04000): (GenBank) phosphonate ABC transporter, permease protein PhnE [K02042]
  ABSY19_04005: ABC transporter permease subunit [K02042]
  phnE (ABSY19_14150): (GenBank) phosphonate ABC transporter, permease protein PhnE [K02042]
  phnE (ABSY19_14515): (GenBank) phosphonate ABC transporter, permease protein PhnE [K02042]
  ABSY19_04010: ATP-binding cassette domain-containing protein [K02041; EC 7.3.2.2]
  phnC (ABSY19_14145): (GenBank) phosphonate ABC transporter ATP-binding protein [K02041; EC 7.3.2.2]
  phnC (ABSY19_14525): (GenBank) phosphonate ABC transporter ATP-binding protein [K02041; EC 7.3.2.2]
  ABSY19_18515: transporter substrate-binding domain-containing protein [K10001]
  ABSY19_18525: amino acid ABC transporter permease [K10002]
  ABSY19_18520: amino acid ABC transporter permease [K10003]
  ABSY19_18530: amino acid ABC transporter ATP-binding protein [K10004; EC 7.4.2.1]
  ABSY19_22845: amino acid ABC transporter substrate-binding protein [K09969]
  ABSY19_22840: ABC transporter permease subunit [K09970]
  ABSY19_22835: amino acid ABC transporter permease [K09971]
  ABSY19_22830: amino acid ABC transporter ATP-binding protein [K09972; EC 7.4.2.1]
  ABSY19_00555: ABC transporter substrate-binding protein [K10022]
  ABSY19_00565: ABC transporter permease subunit [K10023]
  ABSY19_00575: ATP-binding cassette domain-containing protein [K10025; EC 7.4.2.1]
  ABSY19_00245: ABC transporter substrate-binding protein [K01999]
  ABSY19_00300: ABC transporter substrate-binding protein [K01999]
  ABSY19_00330: ABC transporter substrate-binding protein [K01999]
  ABSY19_02650: substrate-binding domain-containing protein [K01999]
  ABSY19_04610: ABC transporter substrate-binding protein [K01999]
  ABSY19_04970: ABC transporter substrate-binding protein [K01999]
  ABSY19_05080: transporter substrate-binding domain-containing protein [K01999]
  ABSY19_07870: ABC transporter substrate-binding protein [K01999]
  ABSY19_08855: ABC transporter substrate-binding protein [K01999]
  ABSY19_11720: ABC transporter substrate-binding protein [K01999]
  ABSY19_15860: amino acid ABC transporter substrate-binding protein [K01999]
  ABSY19_17500: ABC transporter substrate-binding protein [K01999]
  ABSY19_18045: ABC transporter substrate-binding protein [K01999]
  ABSY19_18435: ABC transporter substrate-binding protein [K01999]
  ABSY19_18440: ABC transporter substrate-binding protein [K01999]
  ABSY19_18605: ABC transporter substrate-binding protein [K01999]
  ABSY19_21165: ABC transporter substrate-binding protein [K01999]
  ABSY19_21210: ABC transporter substrate-binding protein [K01999]
  ABSY19_21215: ABC transporter substrate-binding protein [K01999]
  ABSY19_21275: ABC transporter substrate-binding protein [K01999]
  ABSY19_21280: ABC transporter substrate-binding protein [K01999]
  ABSY19_21555: ABC transporter substrate-binding protein [K01999]
  ABSY19_21865: amino acid ABC transporter substrate-binding protein [K01999]
  ABSY19_23340: ABC transporter substrate-binding protein [K01999]
  ABSY19_23940: branched-chain amino acid ABC transporter substrate-binding protein [K01999]
  ABSY19_24485: ABC transporter substrate-binding protein [K01999]
  ABSY19_26185: ABC transporter substrate-binding protein [K01999]
  ABSY19_27230: branched-chain amino acid ABC transporter substrate-binding protein [K01999]
  ABSY19_27650: ABC transporter substrate-binding protein [K01999]
  ABSY19_28075: branched-chain amino acid ABC transporter substrate-binding protein [K01999]
  ABSY19_28235: ABC transporter substrate-binding protein [K01999]
  ABSY19_00325: branched-chain amino acid ABC transporter permease [K01997]
  ABSY19_00340: branched-chain amino acid ABC transporter permease [K01997]
  ABSY19_02635: branched-chain amino acid ABC transporter permease [K01997]
  ABSY19_04615: branched-chain amino acid ABC transporter permease [K01997]
  ABSY19_04965: branched-chain amino acid ABC transporter permease [K01997]
  ABSY19_07865: branched-chain amino acid ABC transporter permease [K01997]
  ABSY19_08860: branched-chain amino acid ABC transporter permease [K01997]
  ABSY19_11715: branched-chain amino acid ABC transporter permease [K01997]
  ABSY19_15865: branched-chain amino acid ABC transporter permease [K01997]
  ABSY19_17510: branched-chain amino acid ABC transporter permease [K01997]
  ABSY19_18465: branched-chain amino acid ABC transporter permease [K01997]
  ABSY19_19955: branched-chain amino acid ABC transporter permease [K01997]
  ABSY19_21155: branched-chain amino acid ABC transporter permease [K01997]
  ABSY19_21225: branched-chain amino acid ABC transporter permease [K01997]
  ABSY19_21295: branched-chain amino acid ABC transporter permease [K01997]
  ABSY19_21550: branched-chain amino acid ABC transporter permease [K01997]
  ABSY19_21860: branched-chain amino acid ABC transporter permease [K01997]
  ABSY19_22455: branched-chain amino acid ABC transporter permease [K01997]
  ABSY19_23325: branched-chain amino acid ABC transporter permease [K01997]
  ABSY19_24480: branched-chain amino acid ABC transporter permease [K01997]
  ABSY19_26190: branched-chain amino acid ABC transporter permease [K01997]
  ABSY19_27645: branched-chain amino acid ABC transporter permease [K01997]
  ABSY19_28080: branched-chain amino acid ABC transporter permease [K01997]
  ABSY19_28245: branched-chain amino acid ABC transporter permease [K01997]
  ABSY19_00320: branched-chain amino acid ABC transporter permease [K01998]
  ABSY19_00335: branched-chain amino acid ABC transporter permease [K01998]
  ABSY19_02630: branched-chain amino acid ABC transporter permease [K01998]
  ABSY19_04620: branched-chain amino acid ABC transporter permease [K01998]
  ABSY19_04960: branched-chain amino acid ABC transporter permease [K01998]
  ABSY19_07860: branched-chain amino acid ABC transporter permease [K01998]
  ABSY19_08865: branched-chain amino acid ABC transporter permease [K01998]
  ABSY19_11710: branched-chain amino acid ABC transporter permease [K01998]
  ABSY19_15870: branched-chain amino acid ABC transporter permease [K01998]
  ABSY19_17505: branched-chain amino acid ABC transporter permease [K01998]
  ABSY19_18070: branched-chain amino acid ABC transporter permease [K01998]
  ABSY19_18460: branched-chain amino acid ABC transporter permease [K01998]
  ABSY19_19960: ABC transporter ATP-binding protein [K01998]
  ABSY19_21160: branched-chain amino acid ABC transporter permease [K01998]
  ABSY19_21220: branched-chain amino acid ABC transporter permease [K01998]
  ABSY19_21290: branched-chain amino acid ABC transporter permease [K01998]
  ABSY19_21545: branched-chain amino acid ABC transporter permease [K01998]
  ABSY19_21855: branched-chain amino acid ABC transporter permease [K01998]
  ABSY19_22450: branched-chain amino acid ABC transporter permease [K01998]
  ABSY19_23320: branched-chain amino acid ABC transporter permease [K01998]
  ABSY19_24475: branched-chain amino acid ABC transporter ATP-binding protein/permease [K01995]
  ABSY19_26195: branched-chain amino acid ABC transporter permease [K01998]
  ABSY19_27640: branched-chain amino acid ABC transporter permease [K01998]
  ABSY19_28085: branched-chain amino acid ABC transporter permease [K01998]
  ABSY19_28240: branched-chain amino acid ABC transporter permease [K01998]
  ABSY19_00315: ABC transporter ATP-binding protein [K01995]
  ABSY19_00350: ABC transporter ATP-binding protein [K01995]
  ABSY19_02645: ABC transporter ATP-binding protein [K01995]
  ABSY19_04625: ABC transporter ATP-binding protein [K01995]
  ABSY19_04955: ABC transporter ATP-binding protein [K01995]
  ABSY19_07855: ABC transporter ATP-binding protein [K01995]
  ABSY19_08845: ABC transporter ATP-binding protein [K01995]
  ABSY19_11705: ABC transporter ATP-binding protein [K01995]
  ABSY19_15875: ABC transporter ATP-binding protein [K01995]
  ABSY19_17515: ABC transporter ATP-binding protein [K01995]
  ABSY19_18050: ABC transporter ATP-binding protein [K01995]
  ABSY19_18455: ABC transporter ATP-binding protein [K01995]
  ABSY19_19965: ABC transporter ATP-binding protein [K01995]
  ABSY19_21145: ABC transporter ATP-binding protein [K01995]
  ABSY19_21235: ABC transporter ATP-binding protein [K01995]
  ABSY19_21305: ABC transporter ATP-binding protein [K01995]
  ABSY19_21540: ABC transporter ATP-binding protein [K01995]
  ABSY19_21850: ATP-binding cassette domain-containing protein [K01995]
  ABSY19_22465: ABC transporter ATP-binding protein [K01995]
  ABSY19_23335: ABC transporter ATP-binding protein [K01995]
  ABSY19_26200: ATP-binding cassette domain-containing protein [K01995]
  ABSY19_27635: ABC transporter ATP-binding protein [K01995]
  ABSY19_28090: ABC transporter ATP-binding protein [K01995]
  ABSY19_28250: ABC transporter ATP-binding protein [K01995]
  ABSY19_00310: ABC transporter ATP-binding protein [K01996]
  ABSY19_00355: ABC transporter ATP-binding protein [K01996]
  ABSY19_02640: ABC transporter ATP-binding protein [K01996]
  ABSY19_04630: ABC transporter ATP-binding protein [K01996]
  ABSY19_04950: ABC transporter ATP-binding protein [K01996]
  ABSY19_07850: ABC transporter ATP-binding protein [K01996]
  ABSY19_08850: ABC transporter ATP-binding protein [K01996]
  ABSY19_11700: ABC transporter ATP-binding protein [K01996]
  ABSY19_15880: ABC transporter ATP-binding protein [K01996]
  ABSY19_17495: ABC transporter ATP-binding protein [K01996]
  ABSY19_18055: ABC transporter ATP-binding protein [K01996]
  ABSY19_18450: ABC transporter ATP-binding protein [K01996]
  ABSY19_19970: ABC transporter ATP-binding protein [K01996]
  ABSY19_21240: ABC transporter ATP-binding protein [K01996]
  ABSY19_21285: ABC transporter ATP-binding protein [K01996]
  ABSY19_21535: ABC transporter ATP-binding protein [K01996]
  ABSY19_21845: ABC transporter ATP-binding protein [K01996]
  ABSY19_22435: ABC transporter ATP-binding protein [K01996]
  ABSY19_23330: ABC transporter ATP-binding protein [K01996]
  ABSY19_24470: ABC transporter ATP-binding protein [K01996]
  ABSY19_26205: ATP-binding cassette domain-containing protein [K01996]
  ABSY19_27630: ABC transporter ATP-binding protein [K01996]
  ABSY19_28095: ABC transporter ATP-binding protein [K01996]
  ABSY19_28230: ABC transporter ATP-binding protein [K01996]
  ABSY19_02185: MetQ/NlpA family ABC transporter substrate-binding protein [K02073]
  ABSY19_02180: methionine ABC transporter permease [K02072]
  ABSY19_02175: methionine ABC transporter ATP-binding protein [K02071]
  urtA (ABSY19_05120): (GenBank) urea ABC transporter substrate-binding protein [K11959]
  urtA (ABSY19_17385): (GenBank) urea ABC transporter substrate-binding protein [K11959]
  urtA (ABSY19_21785): (GenBank) urea ABC transporter substrate-binding protein [K11959]
  urtB (ABSY19_05115): (GenBank) urea ABC transporter permease subunit UrtB [K11960]
  urtB (ABSY19_17390): (GenBank) urea ABC transporter permease subunit UrtB [K11960]
  urtB (ABSY19_21790): (GenBank) urea ABC transporter permease subunit UrtB [K11960]
  urtC (ABSY19_05110): (GenBank) urea ABC transporter permease subunit UrtC [K11961]
  urtC (ABSY19_17395): (GenBank) urea ABC transporter permease subunit UrtC [K11961]
  urtC (ABSY19_21795): (GenBank) urea ABC transporter permease subunit UrtC [K11961]
  urtD (ABSY19_05105): (GenBank) urea ABC transporter ATP-binding protein UrtD [K11962]
  urtD (ABSY19_17400): (GenBank) urea ABC transporter ATP-binding protein UrtD [K11962]
  urtD (ABSY19_21800): (GenBank) urea ABC transporter ATP-binding protein UrtD [K11962]
  urtE (ABSY19_05100): (GenBank) urea ABC transporter ATP-binding subunit UrtE [K11963]
  urtE (ABSY19_17405): (GenBank) urea ABC transporter ATP-binding subunit UrtE [K11963]
  urtE (ABSY19_21805): (GenBank) urea ABC transporter ATP-binding subunit UrtE [K11963]
  ABSY19_27340: extracellular solute-binding protein [K13893]

Name of this pathway: ABC transporters - Hydrogenophaga sp. ANAO-22
KEGG pathway hyda02010
Class: Environmental Information Processing > Membrane transport
